One subsystem of 2702.453 (emmamglass/bacterialvaginosis_interactions), a genome-scale metabolic model of Gardnerella vaginalis: 63 reactions.
The model file names no subsystems; reactions are grouped by the subsystem or pathway that their identifiers have in BiGG, VMH, KEGG or MetaCyc, so a group may be only a fragment of its pathway.

reaction | equation | compartment | EC | gene rule | PMID
hydroxymethyldihydropterin transport | 6-hydroxymethyl dihydropterin [extracellular] <-> 6-hydroxymethyl dihydropterin [cytosol] | several | - | - | -
rxn11316 | 3-Methyl-2-oxobutanoate [extracellular] <-> 3-Methyl-2-oxobutanoate [cytosol] | several | - | - | -
fatty acid peroxisomal transport | tetracosanoate [extracellular] <-> tetracosanoate [cytosol] | several | - | - | -
Tetrathionate Reductase | Tetrathionate [extracellular] + methymenaquinol 7 [extracellular] <-> methylmenaquinone 7 [cytosol] + 2 H2S2O3 [cytosol] | several | - | - | -
Fe (III) Reductase (methylmenaquinone 7: 2H per 2 e-) | 2 fe3 [extracellular] + methymenaquinol 7 [extracellular] <-> 2 H+ [cytosol] + 2 Fe2+ [cytosol] + methylmenaquinone 7 [cytosol] | several | - | - | -
Co(III) Reductase: S. oneidensis | 2 Co3+ [extracellular] + methymenaquinol 7 [extracellular] <-> 2 H+ [cytosol] + 2 Co2+ [cytosol] + methylmenaquinone 7 [cytosol] | several | - | - | -
citrate transport in via Co complex | H+ [extracellular] + Citrate [extracellular] + Co2+ [extracellular] <-> H+ [cytosol] + Citrate [cytosol] + Co2+ [cytosol] | several | - | - | -
JM_Cre_733 | Oxaloacetate [extracellular] + H+ [extracellular] + Citrate [extracellular] <-> Oxaloacetate [cytosol] + H+ [cytosol] + Citrate [cytosol] | several | - | - | -
Sulfite Reductase (methylmenaquinone) | Sulfite [extracellular] + 3 methymenaquinol 7 [extracellular] <-> 3 H2O [cytosol] + H2S [cytosol] + 3 methylmenaquinone 7 [cytosol] | several | - | - | -
all-trans-Octaprenyl diphosphate | Farnesylfarnesylgeraniol [extracellular] <-> Farnesylfarnesylgeraniol [cytosol] | several | - | - | -
Acyl-[acyl-carrier-protein] transporter, mitochondrial | hexadecanoyl-acp [extracellular] <-> hexadecanoyl-acp [cytosol] | several | - | - | -
farnesyl diphosphate transport (mitochondrial) | Farnesyldiphosphate [extracellular] <-> Farnesyldiphosphate [cytosol] | several | - | - | -
TRANS-RXN0-480.cp | Selenocysteine [extracellular] <-> Selenocysteine [cytosol] | several | - | - | -
3-Oxalomalate transport via proton symport | 3-Oxalomalate [extracellular] + 3 H+ [extracellular] <-> 3 H+ [cytosol] + 3-Oxalomalate [cytosol] | several | - | - | -
dAMP transport via diffusion (extracellular to periplasm) | dAMP [extracellular] <-> dAMP [cytosol] | several | - | - | -
Dipeptide transport (ala-leu) | L-ala-L-leu [extracellular] <-> L-ala-L-leu [cytosol] | several | - | - | -
Mg2+-Importing Atpase | H2O [extracellular] + ATP [cytosol] + Mg [extracellular] -> ADP [cytosol] + Phosphate [cytosol] + H+ [cytosol] + Mg [cytosol] | several | 3.6.3.2, 7.2.2.m | - | -
3-Methyl-2-oxopentanoate transport, diffusion, mitochondrial | 3MOP [extracellular] <-> 3MOP [cytosol] | several | - | - | -
Dipeptide transport (ala-gln) | L-ala-L-gln [extracellular] <-> L-ala-L-gln [cytosol] | several | - | - | -
Intracellular_FADH2_transport | FADH2 [extracellular] <-> FADH2 [cytosol] | several | - | - | -
sulfate transport exchange via proton symport | Sulfite [extracellular] + H+ [extracellular] <-> H+ [cytosol] + Sulfite [cytosol] | several | - | - | -
fatty acid peroxisomal transport via ABC system | Tetradecenoyl-CoA [extracellular] + H2O [extracellular] + ATP [cytosol] <-> ADP [cytosol] + Phosphate [cytosol] + H+ [cytosol] + Tetradecenoyl-CoA [cytosol] | several | - | - | -
5,10-Methylenetetrahydrofolate uptake carrier | H+ [extracellular] + 5-10-Methylenetetrahydrofolate [extracellular] <-> H+ [cytosol] + 5-10-Methylenetetrahydrofolate [cytosol] | several | - | - | -
ATP phosphohydrolase (disaccharide-importing) | Cellotetraose [extracellular] + H2O [extracellular] + ATP [cytosol] -> Cellotetraose [cytosol] + ADP [cytosol] + Phosphate [cytosol] + H+ [cytosol] | several | 3.6.3.18 | - | -
D-alanyl-D-alanine (DalaDala) transport via diffusion (extracellular to periplasm) | Ala-Ala [extracellular] <-> Ala-Ala [cytosol] | several | - | - | -
L-cystine transport via ABC system | L-Cystine [extracellular] + H2O [extracellular] + ATP [cytosol] -> L-Cystine [cytosol] + ADP [cytosol] + Phosphate [cytosol] + H+ [cytosol] | several | 3.A.1.3.- | - | -
Abc-Type Manganese Permease Complex | Mn2+ [extracellular] + H2O [extracellular] + ATP [cytosol] <-> Mn2+ [cytosol] + ADP [cytosol] + Phosphate [cytosol] + H+ [cytosol] | several | 3.6.3.35, 3.A.1.15.-, 7.2.2.c | - | -
sulfate transport via sodium symport | Sulfate [extracellular] + 2 Na+ [extracellular] <-> Sulfate [cytosol] + 2 Na+ [cytosol] | several | - | - | -
Quinolinate reversible mitochondrial transport | Quinolinate [extracellular] <-> Quinolinate [cytosol] | several | - | - | -
Thiamine Diphosphate Transport (Plastidial Membrane) | TPP [extracellular] <-> TPP [cytosol] | several | - | - | -
LalaDgluMdapDala (pentapeptide) transport via diffusion (extracellular to periplasm) | L-alanine-D-glutamate-meso-2,6-diaminoheptanedioate-D-alanine [extracellular] <-> L-alanine-D-glutamate-meso-2,6-diaminoheptanedioate-D-alanine [cytosol] | several | - | - | -
UDP-N-acetyl-D-glucosamine transport via diffusion (extracellular to periplasm) | UDP-N-acetylglucosamine [extracellular] <-> UDP-N-acetylglucosamine [cytosol] | several | - | - | -
catechol transport via diffusion ( periplasm) | Catechol [extracellular] <-> Catechol [cytosol] | several | - | - | -
Dipeptide transport (met-ala) | L-met-L-ala [extracellular] <-> L-met-L-ala [cytosol] | several | - | - | -
Dipeptide transport via ABC system (ala-his) | L-ala-L-his [extracellular] + H2O [extracellular] + ATP [cytosol] <-> ADP [cytosol] + Phosphate [cytosol] + H+ [cytosol] + L-ala-L-his [cytosol] | several | - | - | -
Acyl-[acyl-carrier-protein] transporter, mitochondrial | Acetyl-ACP [extracellular] <-> Acetyl-ACP [cytosol] | several | - | - | -
- | Malonyl-CoA [extracellular] <-> Malonyl-CoA [cytosol] | several | - | - | -
Dihydropteroate mitochondrial transport via diffusion | Dihydropteroate [extracellular] <-> Dihydropteroate [cytosol] | several | - | - | -
TRANS-RXN0-479.cp | Selenite [extracellular] + H2O [extracellular] + ATP [cytosol] <-> ADP [cytosol] + Phosphate [cytosol] + H+ [cytosol] + Selenite [cytosol] | several | - | - | -
Fructoselysine transport via proton symport (periplasm) | fructoselysine [extracellular] + H+ [extracellular] <-> fructoselysine [cytosol] + H+ [cytosol] | several | - | - | -
Transport of dethiobiotin, mitochondrial | Dethiobiotin [extracellular] <-> Dethiobiotin [cytosol] | several | - | - | -
sphinganine 1-phosphate endoplasmic reticular transport | Sphinganine 1-phosphate [extracellular] <-> Sphinganine 1-phosphate [cytosol] | several | - | - | -
Chloride/Proton Antiport | 2 Cl- [extracellular] + H+ [extracellular] <-> H+ [cytosol] + 2 Cl- [cytosol] | several | - | - | -
L-Prolinylglycine transport via diffusion (extracellular to periplasm) | L-Prolinylglycine [extracellular] <-> L-Prolinylglycine [cytosol] | several | - | - | -
calcium (Ca+2) transport via diffusion (extracellular to periplasm) | Ca2+ [extracellular] <-> Ca2+ [cytosol] | several | - | - | -
Aspartate:Na+ symporter | L-Aspartate [extracellular] + Na+ [extracellular] <-> L-Aspartate [cytosol] + Na+ [cytosol] | several | - | - | -
Cotransport of L-glycine and H+ | 2 Glycine [extracellular] + 2 H+ [extracellular] <-> 2 Glycine [cytosol] + 2 H+ [cytosol] | several | - | - | -
Cotransport of L-cysteine and H+ | 2 H+ [extracellular] + 2 L-Cysteine [extracellular] <-> 2 H+ [cytosol] + 2 L-Cysteine [cytosol] | several | - | - | -
Trans-Rxnbwi-115637.Ce.Maizeexp.Trp_Trp | L-Tryptophan [extracellular] + H+ [extracellular] <-> L-Tryptophan [cytosol] + H+ [cytosol] | several | 2.A.3.1.- | - | -
L-Valine Transport In Via Sodium Symport | L-Valine [extracellular] + Na+ [extracellular] <-> L-Valine [cytosol] + Na+ [cytosol] | several | - | - | -
sodium independent glutamine/arginine exchange | L-Arginine [extracellular] + L-Glutamine [extracellular] <-> L-Arginine [cytosol] + L-Glutamine [cytosol] | several | - | - | -
Cotransport of L-methionine and H+ | 2 L-Methionine [extracellular] + 2 H+ [extracellular] <-> 2 L-Methionine [cytosol] + 2 H+ [cytosol] | several | - | - | -
L-Isoleucine Transport In Via Sodium Symport | L-Isoleucine [extracellular] + Na+ [extracellular] <-> L-Isoleucine [cytosol] + Na+ [cytosol] | several | - | - | -
L-threonine  via sodium symport (periplasm) | L-Threonine [extracellular] + Na+ [extracellular] <-> L-Threonine [cytosol] + Na+ [cytosol] | several | - | - | -
L-lysine transport via diffusion (extracellular to periplasm) | L-Lysine [extracellular] <-> L-Lysine [cytosol] | several | - | - | -
- | L-Glutamate [extracellular] + L-Proline [extracellular] <-> L-Glutamate [cytosol] + L-Proline [cytosol] | several | - | - | -
Cotransport of L-serine and H+ | 2 L-Serine [extracellular] + 2 H+ [extracellular] <-> 2 L-Serine [cytosol] + 2 H+ [cytosol] | several | - | - | -
Asparagine/Na+ symporter | L-Asparagine [extracellular] + Na+ [extracellular] <-> L-Asparagine [cytosol] + Na+ [cytosol] | several | - | - | -
Cotransport of L-leucine and H+ | 2 H+ [extracellular] + 2 L-Leucine [extracellular] <-> 2 H+ [cytosol] + 2 L-Leucine [cytosol] | several | - | - | -
Trans-Rxnbwi-115637.Ce.Maizeexp.Tyr_Tyr | L-Tyrosine [extracellular] + H+ [extracellular] <-> H+ [cytosol] + L-Tyrosine [cytosol] | several | 2.A.3.1.- | - | -
Cotransport of L-phenylalanine and H+ | 2 L-Phenylalanine [extracellular] + 2 H+ [extracellular] <-> 2 L-Phenylalanine [cytosol] + 2 H+ [cytosol] | several | - | - | -
Cotransport of L-histidine and H+ | 2 H+ [extracellular] + 2 L-Histidine [extracellular] <-> 2 H+ [cytosol] + 2 L-Histidine [cytosol] | several | - | - | -
Cotransport of L-alanine and H+ | 2 L-Alanine [extracellular] + 2 H+ [extracellular] <-> 2 L-Alanine [cytosol] + 2 H+ [cytosol] | several | - | - | -

Subsystem: Transport